One subsystem of Coproplasma_stercorigallinarum_corn_gapFilled_adapted (ParkinsonLab/Chicken_microbiome), a genome-scale metabolic model of an organism or community that the file does not name: 4 reactions and 4 genes.

1. acetyl-CoA:phosphate acetyltransferase, EC 2.3.1.8
   Phosphate + Acetyl-CoA <=> CoA + Acetylphosphate  (cytosol)
   Genes: k141_1198_1443_2444

2. ATP:acetate phosphotransferase, EC 2.7.2.1
   ATP + Acetate <=> ADP + Acetylphosphate  (cytosol)
   Genes: k141_639_1_1113

3. Glycerol:NAD+ oxidoreductase, EC 1.1.1.21, 1.1.1.139
   NAD + Glycerol <=> H+ + NADH + D-Glyceraldehyde  (cytosol)
   Genes: k141_536_8611_9744 or k141_811_4488_5300

4. Propane-1,3-diol:NAD+ 1-oxidoreductase, EC 1.1.1.202
   H+ + NADH + Propanal <=> NAD + Optal  (cytosol)
   Genes: k141_536_8611_9744

Subsystem: acetylene degradation